# Metabolic pathways - Sphingomonas morindae (part 2 of 7)
KEGG pathway smor01100
Organism: Sphingomonas morindae (Prokaryotes > Bacteria > Alphaproteobacteria > Sphingomonas)
The steps and any description are KEGG's general ones. This genome's genes are matched to them by orthology.
Only part of this genome's gene assignments is listed here.

UDP-MurNAc biosynthesis, Fru-6P => UDP-MurNAc (module M00995, complete in this genome)
1) D-Fructose 6-phosphate <=> D-Glucosamine 6-phosphate. L-Glutamine + D-Fructose 6-phosphate <=> L-Glutamate + D-Glucosamine 6-phosphate (R00768, EC 2.6.1.16). Catalysed by glutamine---fructose-6-phosphate transaminase (isomerizing): glmS (LHA26_06440), LHA26_15905.
2) D-Glucosamine 6-phosphate <=> alpha-D-Glucosamine 1-phosphate. alpha-D-Glucosamine 1-phosphate <=> D-Glucosamine 6-phosphate (R02060, EC 5.4.2.10). Catalysed by phosphoglucosamine mutase: glmM (LHA26_13905).
3) alpha-D-Glucosamine 1-phosphate <=> N-Acetyl-alpha-D-glucosamine 1-phosphate. Acetyl-CoA + alpha-D-Glucosamine 1-phosphate <=> CoA + N-Acetyl-alpha-D-glucosamine 1-phosphate (R05332, EC 2.3.1.157). Catalysed by bifunctional UDP-N-acetylglucosamine pyrophosphorylase / glucosamine-1-phosphate N-acetyltransferase: glmU (LHA26_10215).
4) N-Acetyl-alpha-D-glucosamine 1-phosphate <=> UDP-N-acetyl-alpha-D-glucosamine. UTP + N-Acetyl-alpha-D-glucosamine 1-phosphate <=> Diphosphate + UDP-N-acetyl-alpha-D-glucosamine (R00416, EC 2.7.7.23). Catalysed by bifunctional UDP-N-acetylglucosamine pyrophosphorylase / glucosamine-1-phosphate N-acetyltransferase: glmU.
5) UDP-N-acetyl-alpha-D-glucosamine <=> UDP-N-acetyl-3-(1-carboxyvinyl)-D-glucosamine. Phosphoenolpyruvate + UDP-N-acetyl-alpha-D-glucosamine <=> UDP-N-acetyl-3-(1-carboxyvinyl)-D-glucosamine + Orthophosphate (R00660, EC 2.5.1.7). Catalysed by UDP-N-acetylglucosamine 1-carboxyvinyltransferase: murA (LHA26_08655).
6) UDP-N-acetyl-3-(1-carboxyvinyl)-D-glucosamine <=> UDP-N-acetylmuramate. UDP-N-acetylmuramate + NAD+ <=> UDP-N-acetyl-3-(1-carboxyvinyl)-D-glucosamine + NADH + H+ (R03191, EC 1.3.1.98). Catalysed by UDP-N-acetylmuramate dehydrogenase: murB (LHA26_03925). Alternatively: UDP-N-acetylmuramate + NADP+ <=> UDP-N-acetyl-3-(1-carboxyvinyl)-D-glucosamine + NADPH + H+ (R03192, EC 1.3.1.98). Catalysed by UDP-N-acetylmuramate dehydrogenase: murB.

Tryptophan biosynthesis, chorismate => tryptophan (module M00023, complete in this genome)
1) Chorismate <=> Anthranilate. Chorismate + Ammonia <=> Anthranilate + Pyruvate + H2O (R00985, EC 4.1.3.27). Catalysed by anthranilate synthase component I: trpE (LHA26_10640); anthranilate synthase component II: LHA26_10630. Alternatively: Chorismate + L-Glutamine <=> Anthranilate + Pyruvate + L-Glutamate (R00986, EC 4.1.3.27). Catalysed by anthranilate synthase component I: trpE; anthranilate synthase component II: LHA26_10630.
2) Anthranilate <=> N-(5-Phospho-D-ribosyl)anthranilate. N-(5-Phospho-D-ribosyl)anthranilate + Diphosphate <=> Anthranilate + 5-Phospho-alpha-D-ribose 1-diphosphate (R01073, EC 2.4.2.18). Catalysed by anthranilate phosphoribosyltransferase: trpD (LHA26_10625).
3) N-(5-Phospho-D-ribosyl)anthranilate <=> 1-(2-Carboxyphenylamino)-1-deoxy-D-ribulose 5-phosphate (R03509, EC 5.3.1.24). Catalysed by phosphoribosylanthranilate isomerase: LHA26_12850.
4) 1-(2-Carboxyphenylamino)-1-deoxy-D-ribulose 5-phosphate <=> Indoleglycerol phosphate. 1-(2-Carboxyphenylamino)-1-deoxy-D-ribulose 5-phosphate <=> Indoleglycerol phosphate + CO2 + H2O (R03508, EC 4.1.1.48). Catalysed by indole-3-glycerol phosphate synthase: trpC (LHA26_10620).
5) Indoleglycerol phosphate <=> L-Tryptophan. L-Serine + Indoleglycerol phosphate <=> L-Tryptophan + D-Glyceraldehyde 3-phosphate + H2O (R02722, EC 4.2.1.20). Catalysed by tryptophan synthase alpha chain: trpA (LHA26_12840); tryptophan synthase beta chain: trpB (LHA26_12845).

Glyoxylate cycle (module M00012, complete in this genome)
1) Acetyl-CoA + Oxaloacetate <=> Citrate. Reaction R00351 (LHA26_10590), as in step 1 of module M00010.
2) Citrate <=> cis-Aconitate. Reaction R01325 (acnA), as in step 2 of module M00010.
3) cis-Aconitate <=> Isocitrate. Reaction R01900 (acnA), as in step 2 of module M00010.
4) Isocitrate <=> Glyoxylate. Isocitrate <=> Succinate + Glyoxylate (R00479, EC 4.1.3.1). Catalysed by isocitrate/methylisocitrate lyase: LHA26_10115.
5) Acetyl-CoA + Glyoxylate <=> (S)-Malate. (S)-Malate + CoA <=> Acetyl-CoA + H2O + Glyoxylate (R00472, EC 2.3.3.9). Catalysed by malate synthase: LHA26_06575.
6) (S)-Malate <=> Oxaloacetate. (S)-Malate + NAD+ <=> Oxaloacetate + NADH + H+ (R00342, EC 1.1.1.37). Catalysed by malate dehydrogenase: mdh (LHA26_03785).

Threonine biosynthesis, aspartate => homoserine => threonine (module M00018, complete in this genome)
1) L-Aspartate <=> 4-Phospho-L-aspartate. Reaction R00480 (LHA26_04885), as in step 1 of module M00016.
2) 4-Phospho-L-aspartate <=> L-Aspartate 4-semialdehyde. Reaction R02291 (LHA26_01245), as in step 2 of module M00016.
3) L-Aspartate 4-semialdehyde <=> L-Homoserine. L-Homoserine + NAD+ <=> L-Aspartate 4-semialdehyde + NADH + H+ (R01773, EC 1.1.1.3). Catalysed by homoserine dehydrogenase: LHA26_04610. Alternatively: L-Homoserine + NADP+ <=> L-Aspartate 4-semialdehyde + NADPH + H+ (R01775, EC 1.1.1.3). Catalysed by homoserine dehydrogenase: LHA26_04610.
4) L-Homoserine <=> O-Phospho-L-homoserine. ATP + L-Homoserine <=> ADP + O-Phospho-L-homoserine (R01771, EC 2.7.1.39). Catalysed by homoserine kinase type II: thrB (LHA26_13425).
5) O-Phospho-L-homoserine <=> L-Threonine. O-Phospho-L-homoserine + H2O <=> L-Threonine + Orthophosphate (R01466, EC 4.2.3.1). Catalysed by threonine synthase: thrC (LHA26_02605), LHA26_08800.

Lycopene biosynthesis, geranylgeranyl-PP => lycopene (module M00097, complete in this genome)
1) Geranylgeranyl diphosphate <=> Prephytoene diphosphate. 2 Geranylgeranyl diphosphate <=> Diphosphate + Prephytoene diphosphate (R02065, EC 2.5.1.32). Catalysed by 15-cis-phytoene synthase: LHA26_07905.
2) Prephytoene diphosphate <=> 15-cis-Phytoene. Prephytoene diphosphate <=> Diphosphate + 15-cis-Phytoene (R04218, EC 2.5.1.32). Catalysed by 15-cis-phytoene synthase: LHA26_07905.
3) 15-cis-Phytoene <=> 15,9'-dicis-Phytofluene. Reaction R09653.
4) 15,9'-dicis-Phytofluene <=> 9,15,9'-tricis-zeta-Carotene. Reaction R09654.
5) 9,15,9'-tricis-zeta-Carotene <=> 9,9'-dicis-zeta-Carotene. Reaction R09655.
6) 9,9'-dicis-zeta-Carotene <=> 7,9,9'-tricis-Neurosporene. Reaction R09656.
7) 7,9,9'-tricis-Neurosporene <=> 7,9,7',9'-tetracis-Lycopene. Reaction R09658.
8) 7,9,7',9'-tetracis-Lycopene <=> Lycopene. Reaction R07512.
9) From the product of step 2: 15-cis-Phytoene <=> all-trans-Phytofluene. 15-cis-Phytoene + Acceptor <=> all-trans-Phytofluene + Reduced acceptor (R09692, EC 1.3.99.28, 1.3.99.29, 1.3.99.31). Catalysed by phytoene desaturase: LHA26_07915.
10) all-trans-Phytofluene <=> all-trans-zeta-Carotene. all-trans-Phytofluene + Acceptor <=> all-trans-zeta-Carotene + Reduced acceptor (R04787, EC 1.3.99.28, 1.3.99.29, 1.3.99.31). Catalysed by phytoene desaturase: LHA26_07915.
11) all-trans-zeta-Carotene <=> all-trans-Neurosporene. all-trans-zeta-Carotene + Reduced acceptor + Oxygen <=> all-trans-Neurosporene + 2 H2O + Acceptor (R04798, EC 1.3.99.26, 1.3.99.28, 1.3.99.31). Catalysed by phytoene desaturase: LHA26_07915.
12) all-trans-Neurosporene <=> Lycopene. all-trans-Neurosporene + Reduced acceptor + Oxygen <=> Lycopene + Acceptor + 2 H2O (R04800, EC 1.3.99.26, 1.3.99.31). Catalysed by phytoene desaturase: LHA26_07915.

Trehalose biosynthesis, D-glucose-1P => trehalose (module M00565, complete in this genome)
1) D-Glucose 1-phosphate <=> ADP-glucose. ATP + D-Glucose 1-phosphate <=> Diphosphate + ADP-glucose (R00948, EC 2.7.7.27). Catalysed by glucose-1-phosphate adenylyltransferase: glgC (LHA26_10070).
2) ADP-glucose <=> Amylose. ADP-glucose + Amylose <=> ADP + Amylose (R02421, EC 2.4.1.21). Catalysed by starch synthase: glgA (LHA26_10065).
3) Amylose <=> Starch (R02110, EC 2.4.1.18). Catalysed by 1,4-alpha-glucan branching enzyme: glgB (LHA26_10075).
4) Starch <=> Maltodextrin. Starch + n H2O <=> (n+1) Maltodextrin (R11261, EC 3.2.1.68). Catalysed by isoamylase: glgX (LHA26_10080).
5) Maltodextrin <=> 1-alpha-D-[(1->4)-alpha-D-Glucosyl](n-1)-alpha-D-glucopyranoside (R01824, EC 5.4.99.15). Catalysed by (1->4)-alpha-D-glucan 1-alpha-D-glucosylmutase: treY (LHA26_10095).
6) 1-alpha-D-[(1->4)-alpha-D-Glucosyl](n-1)-alpha-D-glucopyranoside <=> alpha,alpha-Trehalose. 1-alpha-D-[(1->4)-alpha-D-Glucosyl](n-1)-alpha-D-glucopyranoside + H2O <=> alpha,alpha-Trehalose + Maltodextrin (R11256, EC 3.2.1.141). Catalysed by maltooligosyltrehalose trehalohydrolase: treZ (LHA26_10085).

Pyrimidine deoxyribonucleotide biosynthesis, UDP => dTTP (module M00938, complete in this genome)
1) UDP <=> dUDP. Reaction R02018 (LHA26_14015, LHA26_14000), as in step 7 of module M00053.
2) dUDP <=> dUTP. Reaction R02331 (ndk), as in step 8 of module M00053.
3) dUTP <=> dUMP. dUTP + H2O <=> dUMP + Diphosphate (R02100, EC 3.6.1.23). Catalysed by dUTP diphosphatase: dut (LHA26_13635).
4) dUMP <=> dTMP. dUMP + 5,10-Methylenetetrahydrofolate <=> Dihydrofolate + dTMP (R02101, EC 2.1.1.45). Catalysed by thymidylate synthase: thyA (LHA26_08435).
5) dTMP <=> dTDP. ATP + dTMP <=> ADP + dTDP (R02094, EC 2.7.4.9). Catalysed by dTMP kinase: tmk (LHA26_15395).
6) dTDP <=> dTTP. ATP + dTDP <=> ADP + dTTP (R02093, EC 2.7.4.6). Catalysed by nucleoside-diphosphate kinase: ndk.

Ornithine biosynthesis, glutamate => ornithine (module M00028, complete in this genome)
1) L-Glutamate <=> N-Acetyl-L-glutamate. Acetyl-CoA + L-Glutamate <=> CoA + N-Acetyl-L-glutamate (R00259, EC 2.3.1.1). Catalysed by glutamate N-acetyltransferase / amino-acid N-acetyltransferase: argJ (LHA26_15460).
2) N-Acetyl-L-glutamate <=> N-Acetyl-L-glutamate 5-phosphate. ATP + N-Acetyl-L-glutamate <=> ADP + N-Acetyl-L-glutamate 5-phosphate (R02649, EC 2.7.2.8). Catalysed by acetylglutamate kinase: argB (LHA26_07005).
3) N-Acetyl-L-glutamate 5-phosphate <=> N-Acetyl-L-glutamate 5-semialdehyde. N-Acetyl-L-glutamate 5-semialdehyde + Orthophosphate + NADP+ <=> N-Acetyl-L-glutamate 5-phosphate + NADPH + H+ (R03443, EC 1.2.1.38). Catalysed by N-acetyl-gamma-glutamyl-phosphate reductase: argC (LHA26_12385).
4) N-Acetyl-L-glutamate 5-semialdehyde <=> N-Acetylornithine. N-Acetylornithine + 2-Oxoglutarate <=> N-Acetyl-L-glutamate 5-semialdehyde + L-Glutamate (R02283, EC 2.6.1.11). Catalysed by acetylornithine/N-succinyldiaminopimelate aminotransferase: LHA26_13200.
5) N-Acetylornithine <=> L-Ornithine. N-Acetylornithine + L-Glutamate <=> L-Ornithine + N-Acetyl-L-glutamate (R02282, EC 2.3.1.35). Catalysed by glutamate N-acetyltransferase / amino-acid N-acetyltransferase: argJ.

Guanine ribonucleotide biosynthesis, IMP => GDP,GTP (module M00050, complete in this genome)
1) IMP <=> Xanthosine 5'-phosphate. IMP + NAD+ + H2O <=> Xanthosine 5'-phosphate + NADH + H+ (R01130, EC 1.1.1.205). Catalysed by IMP dehydrogenase: guaB (LHA26_01375).
2) Xanthosine 5'-phosphate <=> GMP. ATP + Xanthosine 5'-phosphate + Ammonia <=> AMP + Diphosphate + GMP (R01230, EC 6.3.5.2). Catalysed by GMP synthase (glutamine-hydrolysing): guaA (LHA26_04095), LHA26_07650. Alternatively: ATP + Xanthosine 5'-phosphate + L-Glutamine + H2O <=> AMP + Diphosphate + GMP + L-Glutamate (R01231, EC 6.3.5.2). Catalysed by GMP synthase (glutamine-hydrolysing): guaA, LHA26_07650.
3) GMP <=> GDP. ATP + GMP <=> ADP + GDP (R00332, EC 2.7.4.8). Catalysed by guanylate kinase: gmk (LHA26_13960).
4) GDP <=> GTP. ATP + GDP <=> ADP + GTP (R00330, EC 2.7.4.6). Catalysed by nucleoside-diphosphate kinase: ndk.

Pyrimidine ribonucleotide biosynthesis, UMP => UDP/UTP,CDP/CTP (module M00052, complete in this genome)
1) UMP <=> UDP. ATP + UMP <=> ADP + UDP (R00158, EC 2.7.4.22). Catalysed by uridylate kinase: pyrH (LHA26_14565).
2) UDP <=> UTP. ATP + UDP <=> ADP + UTP (R00156, EC 2.7.4.6). Catalysed by nucleoside-diphosphate kinase: ndk.
3) UTP <=> CTP. ATP + UTP + Ammonia <=> ADP + Orthophosphate + CTP (R00571, EC 6.3.4.2). Catalysed by CTP synthase: LHA26_00155. Alternatively: ATP + UTP + L-Glutamine + H2O <=> ADP + Orthophosphate + CTP + L-Glutamate (R00573, EC 6.3.4.2). Catalysed by CTP synthase: LHA26_00155.
4) CTP <=> CDP. ATP + CDP <=> ADP + CTP (R00570, EC 2.7.4.6). Catalysed by nucleoside-diphosphate kinase: ndk.

Glucuronate degradation, glucuronate => pyruvate + glyceraldehyde-3P (module M00061, complete in this genome)
1) D-Glucuronate <=> D-Fructuronate (R01482, EC 5.3.1.12). Catalysed by glucuronate isomerase: uxaC (LHA26_14245).
2) D-Fructuronate <=> D-Mannonate. D-Mannonate + NAD+ <=> D-Fructuronate + NADH + H+ (R02454, EC 1.1.1.57). Catalysed by fructuronate reductase: LHA26_14240.
3) D-Mannonate <=> 2-Dehydro-3-deoxy-D-gluconate. D-Mannonate <=> 2-Dehydro-3-deoxy-D-gluconate + H2O (R05606, EC 4.2.1.8). Catalysed by mannonate dehydratase: uxuA (LHA26_14660); mannonate dehydratase: LHA26_14255.
4) 2-Dehydro-3-deoxy-D-gluconate <=> 2-Dehydro-3-deoxy-6-phospho-D-gluconate. ATP + 2-Dehydro-3-deoxy-D-gluconate <=> ADP + 2-Dehydro-3-deoxy-6-phospho-D-gluconate (R01541, EC 2.7.1.45). Catalysed by 2-dehydro-3-deoxygluconokinase: LHA26_14635.
5) 2-Dehydro-3-deoxy-6-phospho-D-gluconate <=> Pyruvate + D-Glyceraldehyde 3-phosphate. 2-Dehydro-3-deoxy-6-phospho-D-gluconate <=> D-Glyceraldehyde 3-phosphate + Pyruvate (R05605, EC 4.1.2.14). Catalysed by 2-dehydro-3-deoxyphosphogluconate aldolase / (4S)-4-hydroxy-2-oxoglutarate aldolase: eda (LHA26_06555).

NAD biosynthesis, aspartate => quinolinate => NAD (module M00115, complete in this genome)
1) L-Aspartate <=> Iminoaspartate. L-Aspartate + Oxygen <=> Iminoaspartate + Hydrogen peroxide (R00481, EC 1.4.3.16). Catalysed by L-aspartate oxidase: nadB (LHA26_07160).
2) Iminoaspartate <=> Quinolinate. Quinolinate + 2 H2O + Orthophosphate <=> Iminoaspartate + Glycerone phosphate (R04292, EC 2.5.1.72). Catalysed by quinolinate synthase: nadA (LHA26_04185).
3) Quinolinate <=> Nicotinate D-ribonucleotide. Nicotinate D-ribonucleotide + Diphosphate + CO2 <=> Quinolinate + 5-Phospho-alpha-D-ribose 1-diphosphate (R03348, EC 2.4.2.19). Catalysed by nicotinate-nucleotide pyrophosphorylase (carboxylating): nadC (LHA26_04180).
4) Nicotinate D-ribonucleotide <=> Deamino-NAD+. ATP + Nicotinate D-ribonucleotide <=> Diphosphate + Deamino-NAD+ (R03005, EC 2.7.7.18). Catalysed by nicotinate-nucleotide adenylyltransferase: LHA26_03735.
5) Deamino-NAD+ <=> NAD+. ATP + Deamino-NAD+ + L-Glutamine + H2O <=> AMP + Diphosphate + NAD+ + L-Glutamate (R00257, EC 6.3.5.1). Catalysed by NAD+ synthase (glutamine-hydrolysing): LHA26_08470.

Coenzyme A biosynthesis, pantothenate => CoA (module M00120, complete in this genome)
1) Pantothenate <=> D-4'-Phosphopantothenate. ATP + Pantothenate <=> ADP + D-4'-Phosphopantothenate (R03018, EC 2.7.1.33). Catalysed by type III pantothenate kinase: LHA26_10555.
2) D-4'-Phosphopantothenate <=> (R)-4'-Phosphopantothenoyl-L-cysteine. CTP + D-4'-Phosphopantothenate + L-Cysteine <=> CMP + Diphosphate + (R)-4'-Phosphopantothenoyl-L-cysteine (R04231, EC 6.3.2.5). Catalysed by phosphopantothenoylcysteine decarboxylase / phosphopantothenate---cysteine ligase: coaBC (LHA26_13640).
3) (R)-4'-Phosphopantothenoyl-L-cysteine <=> Pantetheine 4'-phosphate. (R)-4'-Phosphopantothenoyl-L-cysteine <=> Pantetheine 4'-phosphate + CO2 (R03269, EC 4.1.1.36). Catalysed by phosphopantothenoylcysteine decarboxylase / phosphopantothenate---cysteine ligase: coaBC.
4) Pantetheine 4'-phosphate <=> Dephospho-CoA. ATP + Pantetheine 4'-phosphate <=> Diphosphate + Dephospho-CoA (R03035, EC 2.7.7.3). Catalysed by pantetheine-phosphate adenylyltransferase: coaD (LHA26_00100).
5) Dephospho-CoA <=> CoA. ATP + Dephospho-CoA <=> ADP + CoA (R00130, EC 2.7.1.24). Catalysed by dephospho-CoA kinase: coaE (LHA26_07240).

Biotin biosynthesis, pimeloyl-ACP/CoA => biotin (module M00123, complete in this genome)
1) Pimeloyl-[acyl-carrier protein] <=> 8-Amino-7-oxononanoate. Pimeloyl-[acyl-carrier protein] + L-Alanine <=> 8-Amino-7-oxononanoate + Acyl-carrier protein + CO2 (R10124, EC 2.3.1.47). Catalysed by 8-amino-7-oxononanoate synthase: LHA26_01550, LHA26_12650.
2) New starting compound: Pimeloyl-CoA <=> 8-Amino-7-oxononanoate. Pimeloyl-CoA + L-Alanine <=> 8-Amino-7-oxononanoate + CoA + CO2 (R03210, EC 2.3.1.47). Catalysed by 8-amino-7-oxononanoate synthase: LHA26_01550, LHA26_12650.
3) 8-Amino-7-oxononanoate <=> 7,8-Diaminononanoate. S-Adenosyl-L-methionine + 8-Amino-7-oxononanoate <=> S-Adenosyl-4-methylthio-2-oxobutanoate + 7,8-Diaminononanoate (R03231, EC 2.6.1.62). Catalysed by adenosylmethionine---8-amino-7-oxononanoate aminotransferase: LHA26_12665.
4) 7,8-Diaminononanoate <=> Dethiobiotin. ATP + 7,8-Diaminononanoate + CO2 <=> ADP + Orthophosphate + Dethiobiotin (R03182, EC 6.3.3.3). Catalysed by dethiobiotin synthetase: LHA26_12655, bioD (LHA26_12660).
5) Dethiobiotin <=> Biotin. Dethiobiotin + Sulfur donor + 2 S-Adenosyl-L-methionine + 2 e- + 2 H+ <=> Biotin + 2 L-Methionine + 2 5'-Deoxyadenosine (R01078, EC 2.8.1.6). Catalysed by biotin synthase: bioB (LHA26_00220).

Molybdenum cofactor biosynthesis, GTP => molybdenum cofactor (module M00880, complete in this genome)
1) GTP <=> (8S)-3',8-Cyclo-7,8-dihydroguanosine 5'-triphosphate. GTP + S-Adenosyl-L-methionine + Reduced acceptor <=> (8S)-3',8-Cyclo-7,8-dihydroguanosine 5'-triphosphate + 5'-Deoxyadenosine + L-Methionine + Acceptor (R09394, EC 4.1.99.22). Catalysed by GTP 3',8-cyclase: moaA (LHA26_00805).
2) (8S)-3',8-Cyclo-7,8-dihydroguanosine 5'-triphosphate <=> Precursor Z. (8S)-3',8-Cyclo-7,8-dihydroguanosine 5'-triphosphate + H2O <=> Precursor Z + Diphosphate (R11372, EC 4.6.1.17). Catalysed by cyclic pyranopterin monophosphate synthase: moaC (LHA26_10615).
3) Precursor Z <=> Molybdopterin. Precursor Z + 2 Thiocarboxy-[sulfur-carrier protein] <=> Molybdopterin + 2 Sulfur-carrier protein (R09395, EC 2.8.1.12). Catalysed by molybdopterin synthase catalytic subunit: LHA26_08500.
4) Molybdopterin <=> Adenylated molybdopterin. ATP + Molybdopterin <=> Diphosphate + Adenylated molybdopterin (R09726, EC 2.7.7.75). Catalysed by molybdopterin adenylyltransferase: moaB (LHA26_11130).
5) Adenylated molybdopterin <=> Molybdoenzyme molybdenum cofactor. Adenylated molybdopterin + Molybdate <=> Molybdoenzyme molybdenum cofactor + AMP + H2O (R09735, EC 2.10.1.1). Catalysed by molybdopterin molybdotransferase: LHA26_10610.

Adenine ribonucleotide biosynthesis, IMP => ADP,ATP (module M00049, complete in this genome)
1) IMP <=> N6-(1,2-Dicarboxyethyl)-AMP. GTP + IMP + L-Aspartate <=> GDP + Orthophosphate + N6-(1,2-Dicarboxyethyl)-AMP (R01135, EC 6.3.4.4). Catalysed by adenylosuccinate synthase: LHA26_05950.
2) N6-(1,2-Dicarboxyethyl)-AMP <=> AMP. N6-(1,2-Dicarboxyethyl)-AMP <=> Fumarate + AMP (R01083, EC 4.3.2.2). Catalysed by adenylosuccinate lyase: purB.
3) AMP <=> ADP. ATP + AMP <=> 2 ADP (R00127, EC 2.7.4.3). Catalysed by adenylate kinase: LHA26_11100.
4) ADP <=> ATP. ATP + NDP <=> ADP + Nucleoside triphosphate (R00331, EC 2.7.4.6). Catalysed by nucleoside-diphosphate kinase: ndk.

Glycine cleavage system (module M00621, complete in this genome)
1) Glycine + Lipoylprotein <=> [Protein]-S8-aminomethyldihydrolipoyllysine + CO2 (R03425, EC 1.4.4.2). Catalysed by glycine cleavage system P protein (glycine dehydrogenase) subunit 1: gcvPA (LHA26_13455); glycine cleavage system P protein (glycine dehydrogenase) subunit 2: gcvPB (LHA26_13460).
2) [Protein]-S8-aminomethyldihydrolipoyllysine + Tetrahydrofolate <=> Dihydrolipoylprotein + 5,10-Methylenetetrahydrofolate + Ammonia (R04125, EC 2.1.2.10). Catalysed by glycine cleavage system T protein (aminomethyltransferase): gcvT (LHA26_13440).
3) Dihydrolipoylprotein <=> Lipoylprotein. Dihydrolipoylprotein + NAD+ <=> Lipoylprotein + NADH + H+ (R03815, EC 1.8.1.4). Catalysed by dihydrolipoyl dehydrogenase: LHA26_02010, lpdA (LHA26_03760), lpdA (LHA26_10955).
4) From the substrate of step 2: Glycine + Tetrahydrofolate <=> Ammonia + 5,10-Methylenetetrahydrofolate. Glycine + Tetrahydrofolate + NAD+ <=> 5,10-Methylenetetrahydrofolate + Ammonia + CO2 + NADH + H+ (R01221, EC 1.4.1.27). Catalysed by glycine cleavage system P protein (glycine dehydrogenase) subunit 1: gcvPA; glycine cleavage system P protein (glycine dehydrogenase) subunit 2: gcvPB; dihydrolipoyl dehydrogenase: LHA26_02010, lpdA; glycine cleavage system T protein (aminomethyltransferase): gcvT; glycine cleavage system H protein: gcvH (LHA26_13445).

Leucine biosynthesis, 2-oxoisovalerate => 2-oxoisocaproate (module M00432, complete in this genome)
1) 3-Methyl-2-oxobutanoic acid + Acetyl-CoA <=> alpha-Isopropylmalate. alpha-Isopropylmalate + CoA <=> Acetyl-CoA + 3-Methyl-2-oxobutanoic acid + H2O (R01213, EC 2.3.3.13). Catalysed by 2-isopropylmalate synthase: leuA (LHA26_09485), LHA26_15105.
2) alpha-Isopropylmalate => (2R,3S)-3-Isopropylmalate. alpha-Isopropylmalate <=> 2-Isopropylmaleate + H2O (R03968, EC 4.2.1.33). Catalysed by 3-isopropylmalate/(R)-2-methylmalate dehydratase large subunit: leuC (LHA26_09050); 3-isopropylmalate/(R)-2-methylmalate dehydratase small subunit: leuD (LHA26_09045). Then: (2R,3S)-3-Isopropylmalate <=> 2-Isopropylmaleate + H2O (R04001, EC 4.2.1.33). Catalysed by 3-isopropylmalate/(R)-2-methylmalate dehydratase large subunit: leuC; 3-isopropylmalate/(R)-2-methylmalate dehydratase small subunit: leuD.
3) (2R,3S)-3-Isopropylmalate <=> 4-Methyl-2-oxopentanoate. (2R,3S)-3-Isopropylmalate + NAD+ <=> (2S)-2-Isopropyl-3-oxosuccinate + NADH + H+ (R04426, EC 1.1.1.85). Catalysed by 3-isopropylmalate dehydrogenase: leuB (LHA26_04960). Then: 4-Methyl-2-oxopentanoate + CO2 <=> (2S)-2-Isopropyl-3-oxosuccinate (R01652). Non-enzymatic.

Fatty acid biosynthesis, initiation (module M00082, complete in this genome)
1) Acetyl-CoA <=> Malonyl-CoA. ATP + Acetyl-CoA + HCO3- <=> ADP + Orthophosphate + Malonyl-CoA (R00742, EC 6.4.1.2). Catalysed by acetyl-CoA carboxylase, biotin carboxylase subunit: accC (LHA26_04265); acetyl-CoA carboxylase carboxyl transferase subunit alpha: LHA26_12935; acetyl-CoA carboxylase carboxyl transferase subunit beta: accD (LHA26_12835); acetyl-CoA carboxylase biotin carboxyl carrier protein: accB (LHA26_04260).
2) Malonyl-CoA <=> Malonyl-[acyl-carrier protein]. Malonyl-CoA + Acyl-carrier protein <=> CoA + Malonyl-[acyl-carrier protein] (R01626, EC 2.3.1.39). Catalysed by [acyl-carrier-protein] S-malonyltransferase: fabD (LHA26_05930).
3) From the substrate of step 1: Acetyl-CoA <=> Acetyl-[acyl-carrier protein]. Reaction R01624.
4) Acetyl-[acyl-carrier protein] + Malonyl-[acyl-carrier protein] <=> Acetoacetyl-[acp]. Reaction R04355 (fabF), as in step 1 of module M00083.
- Alternative to steps 3-4: Acetyl-CoA + Malonyl-[acyl-carrier protein] <=> Acetoacetyl-[acp]. Acetyl-CoA + Malonyl-[acyl-carrier protein] <=> Acetoacetyl-[acp] + CoA + CO2 (R10707, EC 2.3.1.180). Catalysed by 3-oxoacyl-[acyl-carrier-protein] synthase III: LHA26_06750.

Lipoic acid biosynthesis, plants and bacteria, octanoyl-ACP => dihydrolipoyl-E2/H (module M00881, complete in this genome)
1) Octanoyl-[acp] <=> [Lipoyl-carrier protein E2]-N6-octanoyl-L-lysine. Octanoyl-[acp] + Lipoyl-carrier protein E2 <=> [Lipoyl-carrier protein E2]-N6-octanoyl-L-lysine + Acyl-carrier protein (R12427, EC 2.3.1.181). Catalysed by lipoyl(octanoyl) transferase: lipB (LHA26_13235).
2) [Lipoyl-carrier protein E2]-N6-octanoyl-L-lysine <=> Enzyme N6-(dihydrolipoyl)lysine. [Lipoyl-carrier protein E2]-N6-octanoyl-L-lysine + [Fe-S] cluster scaffold protein carrying a [4Fe-4S]2+ cluster + 2 S-Adenosyl-L-methionine + 2 Reduced [2Fe-2S] ferredoxin + 8 H+ <=> Enzyme N6-(dihydrolipoyl)lysine + [Fe-S] cluster scaffold protein + 2 Hydrogen sulfide + 4 Fe2+ + 2 L-Methionine + 2 5'-Deoxyadenosine + 2 Oxidized [2Fe-2S] ferredoxin (R12423, EC 2.8.1.8). Catalysed by lipoyl synthase: lipA (LHA26_00465).
3) From the substrate of step 1: Octanoyl-[acp] <=> [Glycine cleavage system H]-N6-octanoyl-L-lysine. Octanoyl-[acp] + Glycine cleavage system H <=> [Glycine cleavage system H]-N6-octanoyl-L-lysine + Acyl-carrier protein (R12428, EC 2.3.1.181). Catalysed by lipoyl(octanoyl) transferase: lipB.
4) [Glycine cleavage system H]-N6-octanoyl-L-lysine <=> Dihydrolipoylprotein. [Glycine cleavage system H]-N6-octanoyl-L-lysine + [Fe-S] cluster scaffold protein carrying a [4Fe-4S]2+ cluster + 2 S-Adenosyl-L-methionine + 2 Reduced [2Fe-2S] ferredoxin + 8 H+ <=> Dihydrolipoylprotein + [Fe-S] cluster scaffold protein + 2 Hydrogen sulfide + 4 Fe2+ + 2 L-Methionine + 2 5'-Deoxyadenosine + 2 Oxidized [2Fe-2S] ferredoxin (R12424, EC 2.8.1.8). Catalysed by lipoyl synthase: lipA.

Serine biosynthesis, glycerate-3P => serine (module M00020, complete in this genome)
1) 3-Phospho-D-glycerate <=> 3-Phosphonooxypyruvate. 3-Phospho-D-glycerate + NAD+ <=> 3-Phosphonooxypyruvate + NADH + H+ (R01513, EC 1.1.1.95). Catalysed by D-3-phosphoglycerate dehydrogenase / 2-oxoglutarate reductase: serA (LHA26_05960).
2) 3-Phosphonooxypyruvate <=> O-Phospho-L-serine. O-Phospho-L-serine + 2-Oxoglutarate <=> 3-Phosphonooxypyruvate + L-Glutamate (R04173, EC 2.6.1.52). Catalysed by phosphoserine aminotransferase: LHA26_05965.
3) O-Phospho-L-serine <=> L-Serine. O-Phospho-L-serine + H2O <=> L-Serine + Orthophosphate (R00582, EC 3.1.3.3). Catalysed by phosphoserine phosphatase: serB (LHA26_12300).

Proline biosynthesis, glutamate => proline (module M00015, complete in this genome)
1) L-Glutamate <=> L-Glutamyl 5-phosphate. ATP + L-Glutamate <=> ADP + L-Glutamyl 5-phosphate (R00239, EC 2.7.2.11). Catalysed by glutamate 5-kinase: proB (LHA26_01535).
2) L-Glutamyl 5-phosphate <=> L-Glutamate 5-semialdehyde. L-Glutamate 5-semialdehyde + Orthophosphate + NADP+ <=> L-Glutamyl 5-phosphate + NADPH + H+ (R03313, EC 1.2.1.41). Catalysed by glutamate-5-semialdehyde dehydrogenase: LHA26_03730.
3) L-Glutamate 5-semialdehyde <=> (S)-1-Pyrroline-5-carboxylate. L-Glutamate 5-semialdehyde <=> (S)-1-Pyrroline-5-carboxylate + H2O (R03314). Non-enzymatic.
4) (S)-1-Pyrroline-5-carboxylate <=> L-Proline. L-Proline + NADP+ <=> (S)-1-Pyrroline-5-carboxylate + NADPH + H+ (R01251, EC 1.5.1.2). Catalysed by pyrroline-5-carboxylate reductase: proC (LHA26_11315).

Propanoyl-CoA metabolism, propanoyl-CoA => succinyl-CoA (module M00741, complete in this genome)
1) Propanoyl-CoA <=> (S)-Methylmalonyl-CoA. ATP + Propanoyl-CoA + HCO3- <=> ADP + Orthophosphate + (S)-Methylmalonyl-CoA (R01859, EC 6.4.1.3). Catalysed by propionyl-CoA carboxylase alpha subunit: LHA26_00215; propionyl-CoA carboxylase beta subunit: LHA26_00240.
2) (S)-Methylmalonyl-CoA <=> (R)-Methylmalonyl-CoA. (R)-Methylmalonyl-CoA <=> (S)-Methylmalonyl-CoA (R02765, EC 5.1.99.1). Catalysed by methylmalonyl-CoA/ethylmalonyl-CoA epimerase: mce (LHA26_00230).
3) (R)-Methylmalonyl-CoA <=> Succinyl-CoA (R00833, EC 5.4.99.2). Catalysed by methylmalonyl-CoA mutase: scpA (LHA26_00225).

Phosphatidylcholine (PC) biosynthesis, PE => PC (module M00091, complete in this genome)
1) Phosphatidylethanolamine <=> Phosphatidyl-N-methylethanolamine. S-Adenosyl-L-methionine + Phosphatidylethanolamine <=> S-Adenosyl-L-homocysteine + Phosphatidyl-N-methylethanolamine (R02056, EC 2.1.1.17). Catalysed by phosphatidylethanolamine/phosphatidyl-N-methylethanolamine N-methyltransferase: LHA26_05785.
2) Phosphatidyl-N-methylethanolamine <=> Phosphatidyl-N-dimethylethanolamine. S-Adenosyl-L-methionine + Phosphatidyl-N-methylethanolamine <=> S-Adenosyl-L-homocysteine + Phosphatidyl-N-dimethylethanolamine (R03424, EC 2.1.1.71). Catalysed by phosphatidylethanolamine/phosphatidyl-N-methylethanolamine N-methyltransferase: LHA26_05785.
3) Phosphatidyl-N-dimethylethanolamine <=> Phosphatidylcholine. S-Adenosyl-L-methionine + Phosphatidyl-N-dimethylethanolamine <=> S-Adenosyl-L-homocysteine + Phosphatidylcholine (R01320, EC 2.1.1.71). Catalysed by phosphatidylethanolamine/phosphatidyl-N-methylethanolamine N-methyltransferase: LHA26_05785.

Phosphatidylethanolamine (PE) biosynthesis, PA => PS => PE (module M00093, complete in this genome)
1) Phosphatidate <=> CDP-diacylglycerol. CTP + Phosphatidate <=> Diphosphate + CDP-diacylglycerol (R01799, EC 2.7.7.41). Catalysed by phosphatidate cytidylyltransferase: LHA26_14580.
2) CDP-diacylglycerol <=> Phosphatidylserine. CDP-diacylglycerol + L-Serine <=> CMP + Phosphatidylserine (R01800, EC 2.7.8.8). Catalysed by CDP-diacylglycerol---serine O-phosphatidyltransferase: LHA26_14550.
3) Phosphatidylserine <=> Phosphatidylethanolamine. Phosphatidylserine <=> Phosphatidylethanolamine + CO2 (R02055, EC 4.1.1.65). Catalysed by phosphatidylserine decarboxylase: asd (LHA26_05800), LHA26_14545.

Arginine biosynthesis, ornithine => arginine (module M00844, complete in this genome)
1) Carbamoyl phosphate + L-Ornithine <=> L-Citrulline. Carbamoyl phosphate + L-Ornithine <=> Orthophosphate + L-Citrulline (R01398, EC 2.1.3.3). Catalysed by ornithine carbamoyltransferase: argF (LHA26_13205).
2) L-Citrulline + L-Aspartate <=> N-(L-Arginino)succinate. ATP + L-Citrulline + L-Aspartate <=> AMP + Diphosphate + N-(L-Arginino)succinate (R01954, EC 6.3.4.5). Catalysed by argininosuccinate synthase: LHA26_07085.
3) N-(L-Arginino)succinate <=> L-Arginine + Fumarate. N-(L-Arginino)succinate <=> Fumarate + L-Arginine (R01086, EC 4.3.2.1). Catalysed by argininosuccinate lyase: argH (LHA26_07820).

GDP-Man biosynthesis, Fru-6P => GDP-Man (module M01000, complete in this genome)
1) D-Fructose 6-phosphate <=> D-Mannose 6-phosphate. D-Mannose 6-phosphate <=> D-Fructose 6-phosphate (R00772, EC 5.3.1.8). Catalysed by mannose-6-phosphate isomerase: LHA26_03860; mannose-1-phosphate guanylyltransferase / mannose-6-phosphate isomerase: LHA26_01445.
2) D-Mannose 6-phosphate <=> D-Mannose 1-phosphate (R01818, EC 5.4.2.8). Catalysed by phosphomannomutase: LHA26_03855.
3) D-Mannose 1-phosphate <=> GDP-mannose. GTP + D-Mannose 1-phosphate <=> Diphosphate + GDP-mannose (R00885, EC 2.7.7.13). Catalysed by mannose-1-phosphate guanylyltransferase / mannose-6-phosphate isomerase: LHA26_01445.

Cysteine biosynthesis, serine => cysteine (module M00021, complete in this genome)
1) L-Serine <=> O-Acetyl-L-serine. L-Serine + Acetyl-CoA <=> O-Acetyl-L-serine + CoA (R00586, EC 2.3.1.30). Catalysed by serine O-acetyltransferase: LHA26_08510, LHA26_13740.
2) O-Acetyl-L-serine + Hydrogen sulfide <=> L-Cysteine. O-Acetyl-L-serine + Hydrogen sulfide <=> L-Cysteine + Acetate (R00897, EC 2.5.1.47). Catalysed by cysteine synthase: LHA26_03990, cysK (LHA26_12785).

Glutathione biosynthesis, glutamate => glutathione (module M00118, complete in this genome)
1) L-Glutamate <=> gamma-L-Glutamyl-L-cysteine. ATP + L-Glutamate + L-Cysteine <=> ADP + Orthophosphate + gamma-L-Glutamyl-L-cysteine (R00894, EC 6.3.2.2). Catalysed by glutamate---cysteine ligase: LHA26_05695.
2) gamma-L-Glutamyl-L-cysteine <=> Glutathione. ATP + gamma-L-Glutamyl-L-cysteine + Glycine <=> ADP + Orthophosphate + Glutathione (R00497, EC 6.3.2.3). Catalysed by glutathione synthase: gshB (LHA26_01840).

CAM (Crassulacean acid metabolism), light (module M00169, complete in this genome)
1) (S)-Malate <=> Pyruvate + CO2. (S)-Malate + NADP+ <=> Pyruvate + CO2 + NADPH + H+ (R00216, EC 1.1.1.40). Catalysed by malate dehydrogenase (oxaloacetate-decarboxylating)(NADP+): LHA26_02495, LHA26_05410, LHA26_08185.
2) Pyruvate <=> Phosphoenolpyruvate. ATP + Pyruvate + Orthophosphate <=> AMP + Phosphoenolpyruvate + Diphosphate (R00206, EC 2.7.9.1). Catalysed by pyruvate, orthophosphate dikinase: ppdK (LHA26_13320).
